Biosynthesis of various antibiotics - Plantactinospora sp. BC1
KEGG pathway plab00998
Organism: Plantactinospora sp. BC1 (Prokaryotes > Bacteria > Actinomycetota > Plantactinospora)
The steps and any description are KEGG's general ones. This genome's genes are matched to them by orthology.
Class: Metabolism > Biosynthesis of other secondary metabolites

[Reactions]
  Anthraniloyl-CoA => 2-Methylquinolin-4-ol. Anthraniloyl-CoA + 2 Malonyl-CoA <=> 2-Methylquinolin-4-ol + 3 CO2 + 3 CoA (R12049, EC 2.3.1.-). Catalysed by acyl carrier protein: C6361_00520, C6361_01450, C6361_05270, C6361_09500, C6361_09565, C6361_23960, C6361_24130, C6361_33800.
  O-Phospho-L-serine => N-[(2S)-2-Amino-2-carboxyethyl]-L-glutamate. O-Phospho-L-serine + L-Glutamate <=> N-[(2S)-2-Amino-2-carboxyethyl]-L-glutamate + Orthophosphate (R11705, EC 2.5.1.140). Catalysed by N-(2-amino-2-carboxyethyl)-L-glutamate synthase: C6361_04270, C6361_09440.
